Glycerophospholipid metabolism in Rickettsia typhi str. TH1527
Subsystem of Path2Models BMID000000140488, a genome-scale metabolic model of Rickettsia typhi str. TH1527. It holds 10 reactions and 8 genes.
The model assigns no subsystems; reactions are grouped by the KEGG pathway of their KEGG reaction, so a group may be only a fragment of its pathway. Arrows are two-way because the pipeline did not curate directions.

1. CDP-diacylglycerol:L-serine 3-phosphatidyltransferase, EC 2.7.8.8
   H(+) + CMP + 3-sn-phosphatidyl-L-serine <-> a CDP-diacylglycerol + L-serine  (intracellular)
   Genes: RTTH1527_01135

2. CTP:phosphatidate cytidyltransferase, EC 2.7.7.41
   H(+) + diphosphate(3-) + a CDP-diacylglycerol <-> H(+) + a 1,2-diacylglycerol-3-phosphate + CTP(3-)  (intracellular)
   Genes: RTTH1527_02020

3. acyl-CoA:1-acyl-sn-glycerol-3-phosphate 2-O-acyltransferase, EC 2.3.1.51
   a 1,2-diacylglycerol-3-phosphate + CoA <-> 1-acyl-sn-glycerol 3-phosphate + acyl-CoA  (intracellular)
   Genes: RTTH1527_02235

4. CDP-diacylglycerol:sn-glycerol-3-phosphate 3-phosphatidyltransferase, EC 2.7.8.5
   H(+) + CMP + 3-(3-sn-phosphatidyl)-sn-glycerol 1-phosphate <-> a CDP-diacylglycerol + sn-glycerol 3-phosphate(2-)  (intracellular)
   Genes: RTTH1527_00395

5. sn-Glycerol-3-phosphate:NAD+ 2-oxidoreductase, EC 1.1.1.261, 1.1.1.8, 1.1.1.94
   H(+) + NADH(2-) + glycerone phosphate <-> sn-glycerol 3-phosphate(2-) + NAD(+)  (intracellular)
   Genes: RTTH1527_02110

6. sn-Glycerol-3-phosphate:NADP+ 2-oxidoreductase, EC 1.1.1.261, 1.1.1.94
   H(+) + NADPH + glycerone phosphate <-> NADP(+) + sn-glycerol 3-phosphate(2-)  (intracellular)
   Genes: RTTH1527_02110

7. Phosphatidylglycerophosphate phosphohydrolase, EC 3.1.3.27
   H2O + 3-(3-sn-phosphatidyl)-sn-glycerol 1-phosphate <-> sn-glycerol 3-phosphate(2-) + phosphate  (intracellular)
   Genes: RTTH1527_03535

8. L-1-phosphatidylethanolamine:L-serine phosphatidyltransferase, EC 2.7.8.29
   ethanolamine + 3-sn-phosphatidyl-L-serine <-> sn-glycero-3-phosphoethanolamine zwitterion + L-serine  (intracellular)
   Genes: RTTH1527_01130

9. Phsophatidyl-L-serine carboxy-lyase, EC 4.1.1.65
   H(+) + 3-sn-phosphatidyl-L-serine <-> CO(2) + sn-glycero-3-phosphoethanolamine zwitterion  (intracellular)
   Genes: RTTH1527_01130

10. 2-Acyl-sn-glycero-3-phosphoethanolamine O-acyltransferase, EC 2.3.1.40
   2-acyl-sn-glycero-3-phosphoethanolamine + acyl-[acyl-carrier protein] <-> sn-glycero-3-phosphoethanolamine zwitterion + holo-[acyl-carrier protein]  (intracellular)
   Genes: RTTH1527_02940